Lactobacillus rhamnosus strain BPL15 (Tjmoutinho/Lactobacillus): Valine, leucine and isoleucine degradation
Organism: Lacticaseibacillus rhamnosus
4 reactions and 2 genes.
The model file names no subsystems; reactions are grouped by the subsystem or pathway that their identifiers have in BiGG, VMH, KEGG or MetaCyc, so a group may be only a fragment of its pathway.

- 2-Oxoglutarate + L-Isoleucine <-> L-Glutamate + 3MOP in the cytosol. L-Isoleucine:2-oxoglutarate aminotransferase (EC 2.6.1.42), encoded by 47715__SBML_DOTwSBML_DOT__peg_._1730.
- 2-Oxoglutarate + L-Valine <-> L-Glutamate + 3-Methyl-2-oxobutanoate in the cytosol. L-Valine:2-oxoglutarate aminotransferase (EC 2.6.1.42, 2.6.1.6), encoded by 47715__SBML_DOTwSBML_DOT__peg_._1730.
- 2-Oxoglutarate + L-Leucine <-> L-Glutamate + 4MOP in the cytosol. L-Leucine:2-oxoglutarate aminotransferase (EC 2.6.1.42, 2.6.1.6, 2.6.1.67), encoded by 47715__SBML_DOTwSBML_DOT__peg_._1730.
- Acetyl-CoA + Propionyl-CoA <-> CoA + 2-Methylacetoacetyl-CoA in the cytosol. acetyl-CoA:propanoyl-CoA 2-C-acetyltransferase (EC 2.3.1.16, 2.3.1.9), encoded by 47715__SBML_DOTwSBML_DOT__peg_._1932.